Cardiolipin Biosynthesis CL(18:4(6Z,9Z,12Z,15Z)/16:0/18:2(9Z,12Z)/16:1(9Z)) (SMP0297211)

Organism: Mus musculus
Category: Metabolite Pathway / Metabolic

Summary:
Cardiolipin (CL) is an important component of the inner mitochondrial membrane where it constitutes about 20% of the total lipid composition. It is essential for the optimal function of numerous enzymes that are involved in mitochondrial energy metabolism (Wikipedia). Cardiolipin biosynthesis occurs mainly in the mitochondria, but there also exists an alternative synthesis route for CDP-diacylglycerol that takes place in the endoplasmic reticulum. This second route may supplement this pathway. All membrane-localized enzymes are coloured dark green in the image. First, dihydroxyacetone phosphate (or glycerone phosphate) from glycolysis is used by the cytosolic enzyme glycerol-3-phosphate dehydrogenase [NAD(+)] to synthesize sn-glycerol 3-phosphate. Second, the mitochondrial outer membrane enzyme glycerol-3-phosphate acyltransferase esterifies an acyl-group to the sn-1 position of sn-glycerol 3-phosphate to form 1-acyl-sn-glycerol 3-phosphate (lysophosphatidic acid or LPA). Third, the enzyme 1-acyl-sn-glycerol-3-phosphate acyltransferase converts LPA into phosphatidic acid (PA or 1,2-diacyl-sn-glycerol 3-phosphate) by esterifying an acyl-group to the sn-2 position of the glycerol backbone. PA is then transferred to the inner mitochondrial membrane to continue cardiolipin synthesis. Fourth, magnesium-dependent phosphatidate cytidylyltransferase catalyzes the conversion of PA into CDP-diacylglycerol. Fifth, CDP-diacylglycerol--glycerol-3-phosphate 3-phosphatidyltransferase synthesizes phosphatidylglycerophosphate (PGP). Sixth, phosphatidylglycerophosphatase and protein-tyrosine phosphatase dephosphorylates PGP to form phosphatidylglycerol (PG). Last, cardiolipin synthase catalyzes the synthesis of cardiolipin by transferring a phosphatidyl group from a second CDP-diacylglycerol to PG. It requires a divalent metal cation cofactor.

References:
PMID 3027100, PMID 3755721, PMID 3015943, PMID 1721057, PMID 16682971, PMID 16141072